One subsystem of blankName (QuantitativeBiology/ai-hackathon-humangem), a genome-scale metabolic model of Homo sapiens: 4157 reactions and 563 genes (part 1 of 21).

- GSH [cytosol] => GSH [mitochondria]. MAR08771, encoded by SLC25A39 or SLC25A40. PMID 25637873, 34707288, 35513392. Rhea 74821, 74819; MetaNetX MNXR100447, MNXR105402.
- glucosyl-(alpha-D-mannosyl)6-beta-D-mannosyl-diacetylchitobiosyl-L-asparagine (protein) [endoplasmic reticulum] => glucosyl-(alpha-D-mannosyl)6-beta-D-mannosyl-diacetylchitobiosyl-L-asparagine (protein) [Golgi apparatus]. MAR07294, no gene assigned. MetaNetX MNXR99837.
- (alpha-D-Glucosyl)3-(alpha-D-mannosyl)8-beta-D-mannosyl-diacetylchitobiosyl-L-asparagine (protein) [endoplasmic reticulum] => (alpha-D-Glucosyl)3-(alpha-D-mannosyl)8-beta-D-mannosyl-diacetylchitobiosyl-L-asparagine (protein) [Golgi apparatus]. MAR07295, no gene assigned. MetaNetX MNXR99853.
- (alpha-D-Glucosyl)2-(alpha-D-mannosyl)8-beta-D-mannosyl-diacetylchitobiosyl-L-asparagine (protein) [endoplasmic reticulum] => (alpha-D-Glucosyl)2-(alpha-D-mannosyl)8-beta-D-mannosyl-diacetylchitobiosyl-L-asparagine (protein) [Golgi apparatus]. MAR07296, no gene assigned. MetaNetX MNXR99851.
- (alpha-D-Glucosyl)-(alpha-D-mannosyl)8-beta-D-mannosyl-diacetylchitobiosyl-L-asparagine (protein) [endoplasmic reticulum] => (alpha-D-Glucosyl)-(alpha-D-mannosyl)8-beta-D-mannosyl-diacetylchitobiosyl-L-asparagine (protein) [Golgi apparatus]. MAR07297, no gene assigned. MetaNetX MNXR99840.
- glucosyl-(alpha-D-mannosyl)7-beta-D-mannosyl-diacetylchitobiosyl-L-asparagine, isoform B (protein) [endoplasmic reticulum] => glucosyl-(alpha-D-mannosyl)7-beta-D-mannosyl-diacetylchitobiosyl-L-asparagine, isoform B (protein) [Golgi apparatus]. MAR07298, no gene assigned. MetaNetX MNXR99838.
- glucosyl-(alpha-D-mannosyl)7-beta-D-mannosyl-diacetylchitobiosyl-L-asparagine, isoform C (protein) [endoplasmic reticulum] => glucosyl-(alpha-D-mannosyl)7-beta-D-mannosyl-diacetylchitobiosyl-L-asparagine, isoform C (protein) [Golgi apparatus]. MAR07299, no gene assigned. MetaNetX MNXR99839.
- (alpha-D-mannosyl)7-beta-D-mannosyl-diacetylchitobiosyl-L-asparagine, isoform B (protein) [endoplasmic reticulum] => (alpha-D-mannosyl)7-beta-D-mannosyl-diacetylchitobiosyl-L-asparagine, isoform B (protein) [Golgi apparatus]. MAR07300, no gene assigned. MetaNetX MNXR101323.
- (4Z,7Z,10Z,13Z,16Z,19Z)-docosahexaenoyl-CoA [cytosol] <=> (4Z,7Z,10Z,13Z,16Z,19Z)-docosahexaenoyl-CoA [peroxisome]. MAR02514, no gene assigned.
- (4Z,7Z,10Z,13Z,16Z)-docosapentaenoyl-CoA [cytosol] <=> (4Z,7Z,10Z,13Z,16Z)-docosapentaenoyl-CoA [peroxisome]. MAR02412, no gene assigned.
- acetyl-CoA [cytosol] <=> acetyl-CoA [peroxisome]. MAR03106, no gene assigned.
- ATP [cytosol] + 2 H2O [cytosol] + (3R)-phytanoyl-CoA [cytosol] <=> ADP [cytosol] + CoA [cytosol] + 2 H+ [cytosol] + (3R)-phytanic acid [peroxisome] + Pi [cytosol]. MAR03481, encoded by ABCD3. PMID 24333844, 33500543.
- 4(R),8-dimethyl-nonanoyl-CoA [cytosol] <=> 4(R),8-dimethyl-nonanoyl-CoA [peroxisome]. MAR03517 (EC 1.5.1.10), encoded by SCP2. PMID 1703300. MetaNetX MNXR104294.
- (3S)-phytanic acid [extracellular] <=> (3S)-phytanic acid [cytosol]. Fatty Acid Transport via Diffusion (EC 1.14.99.1), no gene assigned. MetaNetX MNXR102660.
- 3alpha,7alpha,12alpha-trihydroxy-5beta-cholestanate [cytosol] <=> 3alpha,7alpha,12alpha-trihydroxy-5beta-cholestanate [endoplasmic reticulum]. MAR01619 (EC 6.2.1.7), encoded by SLC27A5 or SLC27A2. PMID 12543708. MetaNetX MNXR104803.
- 3alpha,7alpha,12alpha-trihydroxy-5beta-cholestanate [cytosol] <=> 3alpha,7alpha,12alpha-trihydroxy-5beta-cholestanate [mitochondria]. 3alpha,7alpha-Dihydroxy-5beta-cholestanate:CoA ligase (AMP-forming) (EC 6.2.1.7), encoded by SLC27A5 or SLC27A2. PMID 12543708. Rhea 21776; KEGG R04507; MetaNetX MNXR105206, MNXR108935.
- 3alpha,7alpha,12alpha-trihydroxy-5beta-cholestanate [mitochondria] <=> 3alpha,7alpha,12alpha-trihydroxy-5beta-cholestanate [peroxisome]. Lipid, Flip-Flop Intracellular Transport (EC 2.3.1.21), no gene assigned. PMID 12840657. MetaNetX MNXR104803.
- 3alpha,7alpha,12alpha-trihydroxy-5beta-cholestanate [cytosol] <=> 3alpha,7alpha,12alpha-trihydroxy-5beta-cholestanate [peroxisome]. MAR01623, no gene assigned.
- 3alpha,7alpha,12alpha-trihydroxy-5beta-cholestanate [cytosol] + ATP [cytosol] + H2O [cytosol] => 3alpha,7alpha,12alpha-trihydroxy-5beta-cholestanate [peroxisome] + ADP [cytosol] + H+ [cytosol] + Pi [cytosol]. MAR01622, encoded by ABCD3. PMID 17173541. MetaNetX MNXR106326.
- 25(R)THCA-CoA [cytosol] <=> 25(R)THCA-CoA [peroxisome]. MAR01629 (EC 1.14.13.95), encoded by CYP8B1. PMID 12543708. MetaNetX MNXR125295.
- 25(R)THCA-CoA [cytosol] <=> 25(R)THCA-CoA [endoplasmic reticulum]. MAR01631 (EC 1.14.13.95), encoded by CYP8B1. PMID 12543708. MetaNetX MNXR125295.
- 25(R)THCA-CoA [endoplasmic reticulum] + ATP [endoplasmic reticulum] + H2O [endoplasmic reticulum] => 25(R)THCA-CoA [peroxisome] + ADP [endoplasmic reticulum] + H+ [endoplasmic reticulum] + Pi [endoplasmic reticulum]. Postulated Transport Reaction, no gene assigned. PMID 12543708, 17034878. MetaNetX MNXR105424.
- cholate [peroxisome] => cholate [cytosol]. MAR01665 (EC 6.2.1.7), encoded by SLC27A5 or SLC27A2. PMID 12543708. Rhea 72683; MetaNetX MNXR125298.
- cholate [cytosol] <=> cholate [endoplasmic reticulum]. MAR01850, no gene assigned. PMID 15975683. MetaNetX MNXR105409.
- ATP [cytosol] + cholate [cytosol] + H2O [cytosol] => ADP [cytosol] + cholate [extracellular] + H+ [cytosol] + Pi [cytosol]. MAR08658, encoded by ABCB11 or ABCC3. Rhea 50049, 50048; MetaNetX MNXR96698.
- cholate [extracellular] + HCO3- [cytosol] => cholate [cytosol] + HCO3- [extracellular]. MAR08659, encoded by SLCO1A2 or SLCO1B3 or SLCO1B1. MetaNetX MNXR96695.
- glutathionyl-leukotriene C4 [cytosol] + HCO3- [cytosol] + noradrenaline [extracellular] <=> glutathionyl-leukotriene C4 [extracellular] + HCO3- [extracellular] + noradrenaline [cytosol]. MAR01898, encoded by SLC7A9 or SLCO1A2 or SLCO1B3. PMID 14579113. MetaNetX MNXR106300.
- glutathionyl-leukotriene C4 [cytosol] + HCO3- [cytosol] + serotonin [extracellular] <=> glutathionyl-leukotriene C4 [extracellular] + HCO3- [extracellular] + serotonin [cytosol]. MAR01901, encoded by SLC7A9 or SLCO1A2 or SLCO1B3. PMID 14579113. MetaNetX MNXR106303.
- acetylcholine [extracellular] + glutathionyl-leukotriene C4 [cytosol] + HCO3- [cytosol] <=> acetylcholine [cytosol] + glutathionyl-leukotriene C4 [extracellular] + HCO3- [extracellular]. MAR01904, encoded by SLC7A9 or SLCO1A2 or SLCO1B3. PMID 14579113. MetaNetX MNXR106306.
- acetylcholine [extracellular] + HCO3- [cytosol] + S-glutathionyl-2-4-dinitrobenzene [cytosol] <=> acetylcholine [cytosol] + HCO3- [extracellular] + S-glutathionyl-2-4-dinitrobenzene [extracellular]. MAR01905, encoded by SLC7A9 or SLCO1A2 or SLCO1B3. PMID 14579113. MetaNetX MNXR106307.
- acetylcholine [extracellular] + HCO3- [cytosol] + S-glutathionyl-ethacrynic acid [cytosol] <=> acetylcholine [cytosol] + HCO3- [extracellular] + S-glutathionyl-ethacrynic acid [extracellular]. MAR01906, encoded by SLC7A9 or SLCO1A2 or SLCO1B3. PMID 14579113. MetaNetX MNXR106308.
- acetylcholine [extracellular] + GSH [cytosol] + HCO3- [cytosol] <=> acetylcholine [cytosol] + GSH [extracellular] + HCO3- [extracellular]. MAR06216, encoded by SLCO1A2 and SLCO1B3. PMID 14579113. MetaNetX MNXR106208.
- acetylcholine [cytosol] <=> acetylcholine [extracellular]. MAR06245, encoded by SLC22A2 or SLC22A3 or SLC22A1. PMID 12883891. MetaNetX MNXR95267.
- 3 acetylcholine [cytosol] + 2 ATP [cytosol] + 2 H2O [cytosol] => 3 acetylcholine [extracellular] + 2 ADP [cytosol] + 2 H+ [cytosol] + 2 Pi [cytosol]. MAR07681, encoded by SLC18A3. MetaNetX MNXR95266.
- acetylcholine [cytosol] <=> acetylcholine [nucleus]. MAR08363, no gene assigned. MetaNetX MNXR95267.
- acetylcholine [cytosol] + ATP [cytosol] + H2O [cytosol] => acetylcholine [extracellular] + ADP [cytosol] + H+ [cytosol] + Pi [cytosol]. Acetylcholine Secretion via Secretory Vesicle (ATP Driven), encoded by SLC18A3. PMID 12827358, 15383652. MetaNetX MNXR95266.
- GSH [cytosol] + HCO3- [cytosol] + histamine [extracellular] <=> GSH [extracellular] + HCO3- [extracellular] + histamine [cytosol]. MAR04436, encoded by SLCO1A2 and SLCO1B3. PMID 14579113. MetaNetX MNXR106205.
- GSH [cytosol] + HCO3- [cytosol] + lithocholate [extracellular] <=> GSH [extracellular] + HCO3- [extracellular] + lithocholate [cytosol]. MAR06060, encoded by SLCO1A2 and SLCO1B3. PMID 11076394, 11076396, 14579113. MetaNetX MNXR106040.
- GSH [cytosol] + HCO3- [cytosol] + taurolithocholate [extracellular] <=> GSH [extracellular] + HCO3- [extracellular] + taurolithocholate [cytosol]. MAR06061, encoded by SLCO1A2 and SLCO1B3. PMID 11076394, 11076396, 14579113. MetaNetX MNXR106041.
- glycolithocholate [extracellular] + GSH [cytosol] + HCO3- [cytosol] <=> glycolithocholate [cytosol] + GSH [extracellular] + HCO3- [extracellular]. MAR06062, encoded by SLCO1A2 and SLCO1B3. PMID 11076394, 11076396, 14579113. MetaNetX MNXR106042.
- glutathionyl-leukotriene C4 [cytosol] + glycolithocholate [extracellular] + HCO3- [cytosol] <=> glutathionyl-leukotriene C4 [extracellular] + glycolithocholate [cytosol] + HCO3- [extracellular]. MAR06074, encoded by SLCO1A2 and SLCO1B3. PMID 11076394, 11076396, 14579113. MetaNetX MNXR106069.
- dopamine [extracellular] + glutathionyl-leukotriene C4 [cytosol] + HCO3- [cytosol] <=> dopamine [cytosol] + glutathionyl-leukotriene C4 [extracellular] + HCO3- [extracellular]. MAR01907, encoded by SLC7A9 or SLCO1A2 or SLCO1B3. PMID 14579113. MetaNetX MNXR106309.
- dopamine [extracellular] + HCO3- [cytosol] + S-glutathionyl-2-4-dinitrobenzene [cytosol] <=> dopamine [cytosol] + HCO3- [extracellular] + S-glutathionyl-2-4-dinitrobenzene [extracellular]. MAR01908, encoded by SLC7A9 or SLCO1A2 or SLCO1B3. PMID 14579113. MetaNetX MNXR106310.
- dopamine [extracellular] + HCO3- [cytosol] + S-glutathionyl-ethacrynic acid [cytosol] <=> dopamine [cytosol] + HCO3- [extracellular] + S-glutathionyl-ethacrynic acid [extracellular]. MAR01909, encoded by SLC7A9 or SLCO1A2 or SLCO1B3. PMID 14579113. MetaNetX MNXR106311.
- dopamine [extracellular] + GSH [cytosol] + HCO3- [cytosol] <=> dopamine [cytosol] + GSH [extracellular] + HCO3- [extracellular]. MAR06217, encoded by SLCO1A2 and SLCO1B3. PMID 14579113. MetaNetX MNXR106209.
- dopamine [cytosol] <=> dopamine [extracellular]. MAR06732, encoded by SLC22A2 or SLC22A3 or SLC29A4 or SLC22A1. PMID 12883891. MetaNetX MNXR97758.
- dopamine [extracellular] + 2 Na+ [extracellular] => dopamine [cytosol] + 2 Na+ [cytosol]. MAR06733, encoded by SLC6A2 or SLC6A3.
- 2 ATP [cytosol] + 3 dopamine [cytosol] + 2 H2O [cytosol] => 2 ADP [cytosol] + 3 dopamine [extracellular] + 2 H+ [cytosol] + 2 Pi [cytosol]. MAR07636, encoded by SLC18A1 or SLC18A2. MetaNetX MNXR97756.
- dopamine [extracellular] + Na+ [extracellular] => dopamine [cytosol] + Na+ [cytosol]. MAR09614, encoded by SLC6A3.
- dopamine [cytosol] + H+ [inner mitochondria] => dopamine [mitochondria] + H+ [mitochondria]. MAR07760, encoded by SLC29A4.
- dopamine [cytosol] <=> dopamine [Golgi apparatus]. MAR07761, encoded by SLC29A4.
- ATP [cytosol] + dopamine [cytosol] + H2O [cytosol] => ADP [cytosol] + dopamine [extracellular] + H+ [cytosol] + Pi [cytosol]. Secretion of Dopamine via Secretory Vesicle (ATP Driven) (EC 2.1.1.6), encoded by SLC18A1 or SLC18A2. PMID 12827358, 15383652. MetaNetX MNXR97756.
- dopamine [extracellular] + H+ [extracellular] <=> dopamine [cytosol] + H+ [cytosol]. Dopa Transport by Ent4, encoded by SLC29A4.
- GSH [cytosol] + HCO3- [cytosol] + ursodeoxycholate [extracellular] <=> GSH [extracellular] + HCO3- [extracellular] + ursodeoxycholate [cytosol]. MAR06063, encoded by SLCO1A2 and SLCO1B3. PMID 11076394, 11076396, 14579113. MetaNetX MNXR106043.
- GSH [cytosol] + HCO3- [cytosol] + tauroursodeoxycholate [extracellular] <=> GSH [extracellular] + HCO3- [extracellular] + tauroursodeoxycholate [cytosol]. MAR06064, encoded by SLCO1A2 and SLCO1B3. PMID 11076394, 11076396, 14579113. MetaNetX MNXR106044.
- glycoursodeoxycholate [extracellular] + GSH [cytosol] + HCO3- [cytosol] <=> glycoursodeoxycholate [cytosol] + GSH [extracellular] + HCO3- [extracellular]. MAR06065, encoded by SLCO1A2 and SLCO1B3. PMID 11076394, 11076396, 14579113. MetaNetX MNXR106045.
- glutathionyl-leukotriene C4 [cytosol] + glycoursodeoxycholate [extracellular] + HCO3- [cytosol] <=> glutathionyl-leukotriene C4 [extracellular] + glycoursodeoxycholate [cytosol] + HCO3- [extracellular]. MAR06083, encoded by SLCO1A2 and SLCO1B3. PMID 11076394, 11076396, 14579113. MetaNetX MNXR106078.
- glutathionyl-leukotriene C4 [cytosol] + HCO3- [cytosol] + histamine [extracellular] <=> glutathionyl-leukotriene C4 [extracellular] + HCO3- [extracellular] + histamine [cytosol]. MAR04433, encoded by SLCO1A2 and SLCO1B3. PMID 14579113. MetaNetX MNXR106297.
- glutathionyl-leukotriene C4 [cytosol] + HCO3- [cytosol] + lithocholate [extracellular] <=> glutathionyl-leukotriene C4 [extracellular] + HCO3- [extracellular] + lithocholate [cytosol]. MAR06068, encoded by SLCO1A2 and SLCO1B3. PMID 11076394, 11076396, 14579113. MetaNetX MNXR106063.
- glutathionyl-leukotriene C4 [cytosol] + HCO3- [cytosol] + taurolithocholate [extracellular] <=> glutathionyl-leukotriene C4 [extracellular] + HCO3- [extracellular] + taurolithocholate [cytosol]. MAR06071, encoded by SLCO1A2 and SLCO1B3. PMID 11076394, 11076396, 14579113. MetaNetX MNXR106066.
- glutathionyl-leukotriene C4 [cytosol] + HCO3- [cytosol] + ursodeoxycholate [extracellular] <=> glutathionyl-leukotriene C4 [extracellular] + HCO3- [extracellular] + ursodeoxycholate [cytosol]. MAR06077, encoded by SLCO1A2 and SLCO1B3. PMID 11076394, 11076396, 14579113. MetaNetX MNXR106072.
- glutathionyl-leukotriene C4 [cytosol] + HCO3- [cytosol] + tauroursodeoxycholate [extracellular] <=> glutathionyl-leukotriene C4 [extracellular] + HCO3- [extracellular] + tauroursodeoxycholate [cytosol]. MAR06080, encoded by SLCO1A2 and SLCO1B3. PMID 11076394, 11076396, 14579113. MetaNetX MNXR106075.
- glutathionyl-leukotriene C4 [cytosol] + HCO3- [cytosol] + sulfoglycolithocholate [extracellular] <=> glutathionyl-leukotriene C4 [extracellular] + HCO3- [extracellular] + sulfoglycolithocholate [cytosol]. MAR06086, encoded by SLCO1A2 and SLCO1B3. PMID 11076394, 11076396, 14579113. MetaNetX MNXR106081.
- glutathionyl-leukotriene C4 [cytosol] + HCO3- [cytosol] + sulfotaurolithocholate [extracellular] <=> glutathionyl-leukotriene C4 [extracellular] + HCO3- [extracellular] + sulfotaurolithocholate [cytosol]. MAR06089, encoded by SLCO1A2 and SLCO1B3. PMID 11076394, 11076396, 14579113. MetaNetX MNXR106084.
- glutathionyl-leukotriene C4 [cytosol] + HCO3- [cytosol] + sulfochenodeoxycholate [extracellular] <=> glutathionyl-leukotriene C4 [extracellular] + HCO3- [extracellular] + sulfochenodeoxycholate [cytosol]. MAR06092, encoded by SLCO1A2 and SLCO1B3. PMID 11076394, 11076396, 14579113. MetaNetX MNXR106087.
- bilirubin [extracellular] + glutathionyl-leukotriene C4 [cytosol] + HCO3- [cytosol] <=> bilirubin [cytosol] + glutathionyl-leukotriene C4 [extracellular] + HCO3- [extracellular]. MAR06108, encoded by SLCO1A2 and SLCO1B3. PMID 14579113, 11076396. MetaNetX MNXR106100.
- bilirubin [extracellular] + GSH [cytosol] + HCO3- [cytosol] <=> bilirubin [cytosol] + GSH [extracellular] + HCO3- [extracellular]. MAR06095, encoded by SLCO1A2 and SLCO1B3. PMID 11076394, 11076396, 14579113. MetaNetX MNXR106090.
- bilirubin [extracellular] + HCO3- [cytosol] + S-glutathionyl-2-4-dinitrobenzene [cytosol] <=> bilirubin [cytosol] + HCO3- [extracellular] + S-glutathionyl-2-4-dinitrobenzene [extracellular]. MAR06109, encoded by SLCO1A2 and SLCO1B3. PMID 14579113, 11076396. MetaNetX MNXR106101.
- bilirubin [extracellular] + HCO3- [cytosol] + S-glutathionyl-ethacrynic acid [cytosol] <=> bilirubin [cytosol] + HCO3- [extracellular] + S-glutathionyl-ethacrynic acid [extracellular]. MAR06110, encoded by SLCO1A2 and SLCO1B3. PMID 14579113, 11076396. MetaNetX MNXR106102.
- bilirubin [cytosol] <=> bilirubin [endoplasmic reticulum]. MAR04765, no gene assigned. PMID 12883891, 12856180, 11023036, 1554704, 18021224, 4553030, 793184, 8725559, 8781017, 12739169. MetaNetX MNXR96262.
- bilirubin [cytosol] + Na+ [cytosol] <=> bilirubin [endoplasmic reticulum] + Na+ [endoplasmic reticulum]. MAR05004, encoded by CP. PMID 11023036, 1554704, 18021224, 4553030, 8725559. MetaNetX MNXR105407.
- HCO3- [cytosol] + noradrenaline [extracellular] + S-glutathionyl-2-4-dinitrobenzene [cytosol] <=> HCO3- [extracellular] + noradrenaline [cytosol] + S-glutathionyl-2-4-dinitrobenzene [extracellular]. MAR01899, encoded by SLC7A9 or SLCO1A2 or SLCO1B3. PMID 14579113. MetaNetX MNXR106301.
- HCO3- [cytosol] + noradrenaline [extracellular] + S-glutathionyl-ethacrynic acid [cytosol] <=> HCO3- [extracellular] + noradrenaline [cytosol] + S-glutathionyl-ethacrynic acid [extracellular]. MAR01900, encoded by SLC7A9 or SLCO1A2 or SLCO1B3. PMID 14579113. MetaNetX MNXR106302.
- HCO3- [cytosol] + serotonin [extracellular] + S-glutathionyl-2-4-dinitrobenzene [cytosol] <=> HCO3- [extracellular] + serotonin [cytosol] + S-glutathionyl-2-4-dinitrobenzene [extracellular]. MAR01902, encoded by SLC7A9 or SLCO1A2 or SLCO1B3. PMID 14579113. MetaNetX MNXR106304.
- HCO3- [cytosol] + serotonin [extracellular] + S-glutathionyl-ethacrynic acid [cytosol] <=> HCO3- [extracellular] + serotonin [cytosol] + S-glutathionyl-ethacrynic acid [extracellular]. MAR01903, encoded by SLC7A9 or SLCO1A2 or SLCO1B3. PMID 14579113. MetaNetX MNXR106305.
- HCO3- [cytosol] + histamine [extracellular] + S-glutathionyl-2-4-dinitrobenzene [cytosol] <=> HCO3- [extracellular] + histamine [cytosol] + S-glutathionyl-2-4-dinitrobenzene [extracellular]. MAR04434, encoded by SLCO1A2 and SLCO1B3. PMID 14579113. MetaNetX MNXR106298.
- HCO3- [cytosol] + histamine [extracellular] + S-glutathionyl-ethacrynic acid [cytosol] <=> HCO3- [extracellular] + histamine [cytosol] + S-glutathionyl-ethacrynic acid [extracellular]. MAR04435, encoded by SLCO1A2 and SLCO1B3. PMID 14579113. MetaNetX MNXR106299.
- GSH [cytosol] + HCO3- [cytosol] + sulfoglycolithocholate [extracellular] <=> GSH [extracellular] + HCO3- [extracellular] + sulfoglycolithocholate [cytosol]. MAR06066, encoded by SLCO1A2 and SLCO1B3. PMID 11076394, 11076396, 14579113. MetaNetX MNXR106046.
- GSH [cytosol] + HCO3- [cytosol] + sulfotaurolithocholate [extracellular] <=> GSH [extracellular] + HCO3- [extracellular] + sulfotaurolithocholate [cytosol]. MAR06067, encoded by SLCO1A2 and SLCO1B3. PMID 11076394, 11076396, 14579113. MetaNetX MNXR106047.
- GSH [cytosol] + HCO3- [cytosol] + thyroxine [extracellular] <=> GSH [extracellular] + HCO3- [extracellular] + thyroxine [cytosol]. MAR06097, encoded by SLCO1A2 and SLCO1B3. PMID 11076394, 11076396, 14579113. MetaNetX MNXR106091.
- GSH [cytosol] + HCO3- [cytosol] + triiodothyronine [extracellular] <=> GSH [extracellular] + HCO3- [extracellular] + triiodothyronine [cytosol]. MAR06099, encoded by SLCO1A2 and SLCO1B3. PMID 11076394, 11076396, 14579113. MetaNetX MNXR106092.
- GSH [cytosol] + HCO3- [cytosol] + reverse triiodthyronine [extracellular] <=> GSH [extracellular] + HCO3- [extracellular] + reverse triiodthyronine [cytosol]. MAR06100, encoded by SLCO1A2 and SLCO1B3. PMID 11076394, 11076396, 14579113. MetaNetX MNXR106093.
- GSH [cytosol] + HCO3- [cytosol] + prostaglandin E2 [extracellular] <=> GSH [extracellular] + HCO3- [extracellular] + prostaglandin E2 [cytosol]. MAR06102, encoded by SLCO1A2 and SLCO1B3. PMID 11076394, 11076396, 14579113. MetaNetX MNXR106094.
- GSH [cytosol] + HCO3- [cytosol] + leukotriene C4 [extracellular] <=> GSH [extracellular] + HCO3- [extracellular] + leukotriene C4 [cytosol]. MAR06103, encoded by SLCO1B1. PMID 11076394, 11076396, 14579113. MetaNetX MNXR106095.
- bilirubin-bisglucuronoside [extracellular] + GSH [cytosol] + HCO3- [cytosol] <=> bilirubin-bisglucuronoside [cytosol] + GSH [extracellular] + HCO3- [extracellular]. MAR06104, encoded by SLCO1B1. PMID 11076394, 11076396, 14579113. MetaNetX MNXR106096.
- bilirubin-bisglucuronoside [extracellular] + glutathionyl-leukotriene C4 [cytosol] + HCO3- [cytosol] <=> bilirubin-bisglucuronoside [cytosol] + glutathionyl-leukotriene C4 [extracellular] + HCO3- [extracellular]. MAR06136, encoded by SLCO1B1. PMID 14579113, 11076396. MetaNetX MNXR106127.
- bilirubin-bisglucuronoside [extracellular] + HCO3- [cytosol] + S-glutathionyl-2-4-dinitrobenzene [cytosol] <=> bilirubin-bisglucuronoside [cytosol] + HCO3- [extracellular] + S-glutathionyl-2-4-dinitrobenzene [extracellular]. MAR06137, encoded by SLCO1B1. PMID 14579113, 11076396. MetaNetX MNXR106128.
- bilirubin-bisglucuronoside [extracellular] + HCO3- [cytosol] + S-glutathionyl-ethacrynic acid [cytosol] <=> bilirubin-bisglucuronoside [cytosol] + HCO3- [extracellular] + S-glutathionyl-ethacrynic acid [extracellular]. MAR06138, encoded by SLCO1B1. PMID 14579113, 11076396. MetaNetX MNXR106129.
- bilirubin-bisglucuronoside [cytosol] <=> bilirubin-bisglucuronoside [extracellular]. MAR06250, encoded by SLC22A10. PMID 12883891, 12856180, 11023036, 1554704, 18021224, 4553030, 793184, 8725559, 8781017, 12739169. MetaNetX MNXR96253.
- bilirubin-bisglucuronoside [extracellular] + HCO3- [cytosol] => bilirubin-bisglucuronoside [cytosol] + HCO3- [extracellular]. MAR08631, encoded by SLCO1B1. MetaNetX MNXR96251.
- bilirubin-bisglucuronoside [cytosol] <=> bilirubin-bisglucuronoside [endoplasmic reticulum]. Glucuronidated Compound Transport, no gene assigned. MetaNetX MNXR96253.
- ATP [endoplasmic reticulum] + bilirubin-bisglucuronoside [endoplasmic reticulum] + H2O [endoplasmic reticulum] => ADP [endoplasmic reticulum] + bilirubin-bisglucuronoside [extracellular] + H+ [endoplasmic reticulum] + Pi [endoplasmic reticulum]. MAR01895, encoded by ABCC2 or ABCC1 or ABCC3. PMID 16983557, 16847695. MetaNetX MNXR96252.
- HCO3- [cytosol] + lithocholate [extracellular] + S-glutathionyl-2-4-dinitrobenzene [cytosol] <=> HCO3- [extracellular] + lithocholate [cytosol] + S-glutathionyl-2-4-dinitrobenzene [extracellular]. MAR06069, encoded by SLCO1A2 and SLCO1B3. PMID 11076394, 11076396, 14579113. MetaNetX MNXR106064.
- HCO3- [cytosol] + lithocholate [extracellular] + S-glutathionyl-ethacrynic acid [cytosol] <=> HCO3- [extracellular] + lithocholate [cytosol] + S-glutathionyl-ethacrynic acid [extracellular]. MAR06070, encoded by SLCO1A2 and SLCO1B3. PMID 11076394, 11076396, 14579113. MetaNetX MNXR106065.
- HCO3- [cytosol] + S-glutathionyl-2-4-dinitrobenzene [cytosol] + taurolithocholate [extracellular] <=> HCO3- [extracellular] + S-glutathionyl-2-4-dinitrobenzene [extracellular] + taurolithocholate [cytosol]. MAR06072, encoded by SLCO1A2 and SLCO1B3. PMID 11076394, 11076396, 14579113. MetaNetX MNXR106067.
- HCO3- [cytosol] + S-glutathionyl-ethacrynic acid [cytosol] + taurolithocholate [extracellular] <=> HCO3- [extracellular] + S-glutathionyl-ethacrynic acid [extracellular] + taurolithocholate [cytosol]. MAR06073, encoded by SLCO1A2 and SLCO1B3. PMID 11076394, 11076396, 14579113. MetaNetX MNXR106068.
- glycolithocholate [extracellular] + HCO3- [cytosol] + S-glutathionyl-2-4-dinitrobenzene [cytosol] <=> glycolithocholate [cytosol] + HCO3- [extracellular] + S-glutathionyl-2-4-dinitrobenzene [extracellular]. MAR06075, encoded by SLCO1A2 and SLCO1B3. PMID 11076394, 11076396, 14579113. MetaNetX MNXR106070.
- glycolithocholate [extracellular] + HCO3- [cytosol] + S-glutathionyl-ethacrynic acid [cytosol] <=> glycolithocholate [cytosol] + HCO3- [extracellular] + S-glutathionyl-ethacrynic acid [extracellular]. MAR06076, encoded by SLCO1A2 and SLCO1B3. PMID 11076394, 11076396, 14579113. MetaNetX MNXR106071.
- HCO3- [cytosol] + S-glutathionyl-2-4-dinitrobenzene [cytosol] + ursodeoxycholate [extracellular] <=> HCO3- [extracellular] + S-glutathionyl-2-4-dinitrobenzene [extracellular] + ursodeoxycholate [cytosol]. MAR06078, encoded by SLCO1A2 and SLCO1B3. PMID 11076394, 11076396, 14579113. MetaNetX MNXR106073.
- HCO3- [cytosol] + S-glutathionyl-ethacrynic acid [cytosol] + ursodeoxycholate [extracellular] <=> HCO3- [extracellular] + S-glutathionyl-ethacrynic acid [extracellular] + ursodeoxycholate [cytosol]. MAR06079, encoded by SLCO1A2 and SLCO1B3. PMID 11076394, 11076396, 14579113. MetaNetX MNXR106074.
- HCO3- [cytosol] + S-glutathionyl-2-4-dinitrobenzene [cytosol] + tauroursodeoxycholate [extracellular] <=> HCO3- [extracellular] + S-glutathionyl-2-4-dinitrobenzene [extracellular] + tauroursodeoxycholate [cytosol]. MAR06081, encoded by SLCO1A2 and SLCO1B3. PMID 11076394, 11076396, 14579113. MetaNetX MNXR106076.
- HCO3- [cytosol] + S-glutathionyl-ethacrynic acid [cytosol] + tauroursodeoxycholate [extracellular] <=> HCO3- [extracellular] + S-glutathionyl-ethacrynic acid [extracellular] + tauroursodeoxycholate [cytosol]. MAR06082, encoded by SLCO1A2 and SLCO1B3. PMID 11076394, 11076396, 14579113. MetaNetX MNXR106077.
- glycoursodeoxycholate [extracellular] + HCO3- [cytosol] + S-glutathionyl-2-4-dinitrobenzene [cytosol] <=> glycoursodeoxycholate [cytosol] + HCO3- [extracellular] + S-glutathionyl-2-4-dinitrobenzene [extracellular]. MAR06084, encoded by SLCO1A2 and SLCO1B3. PMID 11076394, 11076396, 14579113. MetaNetX MNXR106079.
- glycoursodeoxycholate [extracellular] + HCO3- [cytosol] + S-glutathionyl-ethacrynic acid [cytosol] <=> glycoursodeoxycholate [cytosol] + HCO3- [extracellular] + S-glutathionyl-ethacrynic acid [extracellular]. MAR06085, encoded by SLCO1A2 and SLCO1B3. PMID 11076394, 11076396, 14579113. MetaNetX MNXR106080.
- HCO3- [cytosol] + S-glutathionyl-2-4-dinitrobenzene [cytosol] + sulfoglycolithocholate [extracellular] <=> HCO3- [extracellular] + S-glutathionyl-2-4-dinitrobenzene [extracellular] + sulfoglycolithocholate [cytosol]. MAR06087, encoded by SLCO1A2 and SLCO1B3. PMID 11076394, 11076396, 14579113. MetaNetX MNXR106082.
- HCO3- [cytosol] + S-glutathionyl-ethacrynic acid [cytosol] + sulfoglycolithocholate [extracellular] <=> HCO3- [extracellular] + S-glutathionyl-ethacrynic acid [extracellular] + sulfoglycolithocholate [cytosol]. MAR06088, encoded by SLCO1A2 and SLCO1B3. PMID 11076394, 11076396, 14579113. MetaNetX MNXR106083.
- HCO3- [cytosol] + S-glutathionyl-2-4-dinitrobenzene [cytosol] + sulfotaurolithocholate [extracellular] <=> HCO3- [extracellular] + S-glutathionyl-2-4-dinitrobenzene [extracellular] + sulfotaurolithocholate [cytosol]. MAR06090, encoded by SLCO1A2 and SLCO1B3. PMID 11076394, 11076396, 14579113. MetaNetX MNXR106085.
- HCO3- [cytosol] + S-glutathionyl-ethacrynic acid [cytosol] + sulfotaurolithocholate [extracellular] <=> HCO3- [extracellular] + S-glutathionyl-ethacrynic acid [extracellular] + sulfotaurolithocholate [cytosol]. MAR06091, encoded by SLCO1A2 and SLCO1B3. PMID 11076394, 11076396, 14579113. MetaNetX MNXR106086.
- HCO3- [cytosol] + S-glutathionyl-2-4-dinitrobenzene [cytosol] + sulfochenodeoxycholate [extracellular] <=> HCO3- [extracellular] + S-glutathionyl-2-4-dinitrobenzene [extracellular] + sulfochenodeoxycholate [cytosol]. MAR06093, encoded by SLCO1A2 and SLCO1B3. PMID 11076394, 11076396, 14579113. MetaNetX MNXR106088.
- HCO3- [cytosol] + S-glutathionyl-ethacrynic acid [cytosol] + sulfochenodeoxycholate [extracellular] <=> HCO3- [extracellular] + S-glutathionyl-ethacrynic acid [extracellular] + sulfochenodeoxycholate [cytosol]. MAR06094, encoded by SLCO1A2 and SLCO1B3. PMID 11076394, 11076396, 14579113. MetaNetX MNXR106089.
- GSH [cytosol] + HCO3- [cytosol] + thromboxane B2 [extracellular] <=> GSH [extracellular] + HCO3- [extracellular] + thromboxane B2 [cytosol]. MAR06105, encoded by SLCO1B1. PMID 11076394, 11076396, 14579113. MetaNetX MNXR106097.
- GSH [cytosol] + HCO3- [cytosol] + leukotriene E4 [extracellular] <=> GSH [extracellular] + HCO3- [extracellular] + leukotriene E4 [cytosol]. MAR06106, encoded by SLCO1B1. PMID 11076394, 11076396, 14579113. MetaNetX MNXR106098.
- bilirubin-monoglucuronoside [extracellular] + GSH [cytosol] + HCO3- [cytosol] <=> bilirubin-monoglucuronoside [cytosol] + GSH [extracellular] + HCO3- [extracellular]. MAR06107, encoded by SLCO1B1. PMID 11076394, 11076396, 14579113. MetaNetX MNXR106099.
- bilirubin-monoglucuronoside [extracellular] + glutathionyl-leukotriene C4 [cytosol] + HCO3- [cytosol] <=> bilirubin-monoglucuronoside [cytosol] + glutathionyl-leukotriene C4 [extracellular] + HCO3- [extracellular]. MAR06160, encoded by SLCO1B1. PMID 14579113, 11076396. MetaNetX MNXR106151.
- bilirubin-monoglucuronoside [extracellular] + HCO3- [cytosol] + S-glutathionyl-2-4-dinitrobenzene [cytosol] <=> bilirubin-monoglucuronoside [cytosol] + HCO3- [extracellular] + S-glutathionyl-2-4-dinitrobenzene [extracellular]. MAR06161, encoded by SLCO1B1. PMID 14579113, 11076396. MetaNetX MNXR106152.
- bilirubin-monoglucuronoside [extracellular] + HCO3- [cytosol] + S-glutathionyl-ethacrynic acid [cytosol] <=> bilirubin-monoglucuronoside [cytosol] + HCO3- [extracellular] + S-glutathionyl-ethacrynic acid [extracellular]. MAR06162, encoded by SLCO1B1. PMID 14579113, 11076396. MetaNetX MNXR106153.
- bilirubin-monoglucuronoside [cytosol] <=> bilirubin-monoglucuronoside [extracellular]. MAR06258, encoded by SLC22A10. PMID 12883891, 12856180, 11023036, 1554704, 18021224, 4553030, 793184, 8725559, 8781017, 12739169. MetaNetX MNXR96257.
- bilirubin-monoglucuronoside [extracellular] + HCO3- [cytosol] => bilirubin-monoglucuronoside [cytosol] + HCO3- [extracellular]. MAR08632, encoded by SLCO1B3 or SLCO1B1. MetaNetX MNXR96255.
- ATP [cytosol] + bilirubin-monoglucuronoside [cytosol] + H2O [cytosol] => ADP [cytosol] + bilirubin-monoglucuronoside [extracellular] + H+ [cytosol] + Pi [cytosol]. MAR08633, encoded by ABCC1. MetaNetX MNXR96256.
- bilirubin-monoglucuronoside [cytosol] <=> bilirubin-monoglucuronoside [endoplasmic reticulum]. Glucuronidated Compound Transport, no gene assigned. MetaNetX MNXR96257.
- ATP [endoplasmic reticulum] + bilirubin-monoglucuronoside [endoplasmic reticulum] + H2O [endoplasmic reticulum] => ADP [endoplasmic reticulum] + bilirubin-monoglucuronoside [extracellular] + H+ [endoplasmic reticulum] + Pi [endoplasmic reticulum]. MAR01897, encoded by ABCC2 or ABCC1. PMID 16983557, 16847695.
- glutathionyl-leukotriene C4 [cytosol] + HCO3- [cytosol] + thyroxine [extracellular] <=> glutathionyl-leukotriene C4 [extracellular] + HCO3- [extracellular] + thyroxine [cytosol]. MAR06111, encoded by SLCO1A2 and SLCO1B3. PMID 14579113, 11076396. MetaNetX MNXR106103.
- glutathionyl-leukotriene C4 [cytosol] + HCO3- [cytosol] + triiodothyronine [extracellular] <=> glutathionyl-leukotriene C4 [extracellular] + HCO3- [extracellular] + triiodothyronine [cytosol]. MAR06114, encoded by SLCO1A2 and SLCO1B3. PMID 14579113, 11076396. MetaNetX MNXR106106.
- glutathionyl-leukotriene C4 [cytosol] + HCO3- [cytosol] + reverse triiodthyronine [extracellular] <=> glutathionyl-leukotriene C4 [extracellular] + HCO3- [extracellular] + reverse triiodthyronine [cytosol]. MAR06117, encoded by SLCO1A2 and SLCO1B3. PMID 14579113, 11076396. MetaNetX MNXR106109.
- glutathionyl-leukotriene C4 [cytosol] + HCO3- [cytosol] + prostaglandin E2 [extracellular] <=> glutathionyl-leukotriene C4 [extracellular] + HCO3- [extracellular] + prostaglandin E2 [cytosol]. MAR06120, encoded by SLCO1A2 and SLCO1B3. PMID 14579113, 11076396. MetaNetX MNXR106112.
- arachidonate [extracellular] + glutathionyl-leukotriene C4 [cytosol] + HCO3- [cytosol] <=> arachidonate [cytosol] + glutathionyl-leukotriene C4 [extracellular] + HCO3- [extracellular]. MAR06123, encoded by SLCO1B1. PMID 14579113, 11076396. MetaNetX MNXR106115.
- arachidonate [cytosol] + ATP [cytosol] + H2O [cytosol] => ADP [cytosol] + arachidonate [extracellular] + H+ [cytosol] + Pi [cytosol]. MAR00411, encoded by ABCA1. PMID 16858612. MetaNetX MNXR105486.
- 0.0001 (10Z)-heptadecenoic acid + 0.0023 (11Z,14Z)-eicosadienoic acid + 0.0003 (11Z,14Z,17Z)-eicosatrienoic acid + 0.0002 (13Z)-eicosenoic acid + 0.003 (13Z)-octadecenoic acid + 0.0001 (13Z,16Z)-docosadienoic acid + 0.0001 (4Z,7Z,10Z,13Z,16Z)-DPA + 0.0001 (6Z,9Z)-octadecadienoic acid + 0.0001 (6Z,9Z,12Z,15Z,18Z)-TPA + 0.0001 (6Z,9Z,12Z,15Z,18Z,21Z)-THA + 0.0001 (7Z)-octadecenoic acid + 0.0004 (7Z)-tetradecenoic acid + 0.0023 (9E)-tetradecenoic acid + 0.0001 (9Z,12Z,15Z,18Z)-TTA + 0.0001 (9Z,12Z,15Z,18Z,21Z)-TPA + 0.0001 10,13,16,19-docosatetraenoic acid + 0.0001 10,13,16-docosatriynoic acid + 0.0001 12,15,18,21-tetracosatetraenoic acid + 0.0001 13,16,19-docosatrienoic acid + 0.0045 7-palmitoleic acid + 0.0002 8,11-eicosadienoic acid + 0.001 9-eicosenoic acid + 0.0037 9-heptadecylenic acid + 0.0008 adrenic acid + 0.0051 arachidonate + 0.0002 behenic acid + 0.0001 cerotic acid + 0.0001 cis-cetoleic acid + 0.0002 cis-erucic acid + 0.0046 cis-gondoic acid + 0.0204 cis-vaccenic acid + 0.0012 DHA + 0.0021 dihomo-gamma-linolenate + 0.0009 DPA + 0.0009 eicosanoate + 0.0001 elaidate + 0.0009 EPA + 0.0005 gamma-linolenate + 0.0001 heneicosanoic acid + 0.0061 lauric acid + 0.0001 lignocerate + 0.1573 linoleate + 0.0073 linolenate + 0.0001 margaric acid + 0.0001 mead acid + 0.035 myristic acid + 0.0001 nervonic acid + 0.0001 nonadecylic acid + 0.383 oleate + 0.0004 omega-3-arachidonic acid + 0.2478 palmitate + 0.0395 palmitolate + 0.0039 pentadecylic acid + 0.0001 physeteric acid + 0.0613 stearate + 0.0001 stearidonic acid + 0.0001 tricosanoic acid + 0.0001 tridecylic acid + 0.0001 ximenic acid => NEFA blood pool out in the extracellular. MAR00016, no gene assigned.
- arachidonate [extracellular] => arachidonate [cytosol]. MAR00408, encoded by SLC27A6 or FABP3 or SLC27A1 or CD36 or SLC27A3 or FABP2 or FABP1 or FABP7 or FABP5 or SLC27A4 or FABP6 or FABP4 or FABP12 or FABP9. PMID 12883891, 12856180, 11023036, 1554704, 18021224, 4553030, 793184, 8725559, 8781017, 12739169. MetaNetX MNXR95918.
- arachidonate [extracellular] + HCO3- [cytosol] + S-glutathionyl-2-4-dinitrobenzene [cytosol] <=> arachidonate [cytosol] + HCO3- [extracellular] + S-glutathionyl-2-4-dinitrobenzene [extracellular]. MAR06124, encoded by SLCO1B1. PMID 14579113, 11076396. MetaNetX MNXR106116.
- arachidonate [extracellular] + HCO3- [cytosol] + S-glutathionyl-ethacrynic acid [cytosol] <=> arachidonate [cytosol] + HCO3- [extracellular] + S-glutathionyl-ethacrynic acid [extracellular]. MAR06125, encoded by SLCO1B1. PMID 14579113, 11076396. MetaNetX MNXR106117.
- arachidonate [extracellular] + GSH [cytosol] + HCO3- [cytosol] <=> arachidonate [cytosol] + GSH [extracellular] + HCO3- [extracellular]. MAR06218, encoded by SLCO2A1. PMID 11076394, 11076396, 14579113. MetaNetX MNXR106210.
- arachidonate [cytosol] <=> arachidonate [nucleus]. MAR00984, no gene assigned.
- arachidonate [cytosol] <=> arachidonate [endoplasmic reticulum]. Intracellular Transport, no gene assigned. MetaNetX MNXR95918.
- arachidonate [cytosol] + L-carnitine [endoplasmic reticulum] <=> arachidonate [endoplasmic reticulum] + L-carnitine [cytosol]. Utilized Transport, no gene assigned. PMID 17466261. MetaNetX MNXR106317.
- L-carnitine [cytosol] <=> L-carnitine [extracellular]. MAR08676, encoded by SLC22A4 or SLC22A5. MetaNetX MNXR96910.
- L-carnitine [extracellular] + Na+ [extracellular] => L-carnitine [cytosol] + Na+ [cytosol]. MAR08677, encoded by SLC22A16 or SLC22A15 or SLC22A5. MetaNetX MNXR96433.
- butyryl-CoA [mitochondria] + L-carnitine [cytosol] <=> butyryl-CoA [cytosol] + L-carnitine [mitochondria]. MAR00158, encoded by ELOVL5 or AGPAT4 or PNPLA3 or TAFAZZIN or LPCAT3 or LPGAT1 or MBOAT7 or ESCO1 or MBOAT2 or EGFR or OXSM or AGPAT3 or SLC33A1 or ELOVL6 or ESCO2 or LPCAT4 or HYAL3 or ELOVL2. PMID 14598172, 6361812, 8132483. MetaNetX MNXR105470.
- butyryl-CoA [cytosol] => butyryl-CoA [mitochondria]. MAR00157, no gene assigned.
- L-carnitine [mitochondria] + palmitolate [cytosol] <=> L-carnitine [cytosol] + palmitolate [mitochondria]. Transport of Hexadecenoate (N-C16:1) via Carnitine Antiport, Mitochondrial (EC 2.7.1.91), no gene assigned. PMID 22041191.
- L-carnitine [cytosol] => L-carnitine [mitochondria]. MAR02590, encoded by SLC25A20. PMID 10460205, 1296165, 16288981, 17466261, 2199597, 6219439, 6361812, 8353366. MetaNetX MNXR95412.
- L-carnitine [cytosol] <=> L-carnitine [peroxisome]. MAR03026, encoded by SLC22A5. PMID 10460205, 1296165, 16288981, 17466261, 2199597, 6219439, 6361812, 8353366.
- L-carnitine [cytosol] + L-palmitoylcarnitine [peroxisome] <=> L-carnitine [peroxisome] + L-palmitoylcarnitine [cytosol]. Facilitated Diffusion, no gene assigned. PMID 14598172, 1735445, 18406340, 1988962, 2351134, 2355017, 6361812, 7892212, 8132483. MetaNetX MNXR105417.

Subsystem: Transport reactions